1768.39 (emmamglass/ProbioticsAndWomensHealth): Steroid hormone biosynthesis
Organism: Mycobacterium kansasii
17 reactions and 14 genes.
The model file names no subsystems; reactions are grouped by the subsystem or pathway that their identifiers have in BiGG, VMH, KEGG or MetaCyc, so a group may be only a fragment of its pathway.
The model names genes by KEGG entries, such as vir:X953_15095. These are probably homologs, not this organism's own genes.

1. Estrone 3-sulfate sulfohydrolase, EC 3.1.6.1, 3.1.6.2
   Estrone 3-sulfate + H2O → Estrone + Sulfate + H+  (cytosol)
   Genes: vir:X953_15095 or hrr:HZS55_14630

2. 11-Deoxycortisol delta5-delat4-isomerase, EC 1.1.1.145, 5.3.3.1
   Cortodoxone + NADH + H+ ⇌ 17alpha,21-Dihydroxypregnenolone + NAD  (cytosol)
   Genes: mkn:MKAN_11300 or mkn:MKAN_08100 or myn:MyAD_23730 or mmi:MMAR_5010

3. 3Beta-Hydroxyandrost-5-En-17-One:Nad+ 3-Oxidoreductase/Delta5-Delta-4 Isomerase, EC 1.1.1.145, 5.3.3.1
   DHA + NAD ⇌ Androstenedione + NADH + H+  (cytosol)
   Genes: mkn:MKAN_11300 or mkn:MKAN_08100 or myn:MyAD_23730 or mmi:MMAR_5010

4. Testosterone delta5-delat4-isomerase, EC 1.1.1.145, 5.3.3.1
   Testosterone + NADH + H+ ⇌ Androstenediol + NAD  (cytosol)
   Genes: mkn:MKAN_11300 or mkn:MKAN_08100 or myn:MyAD_23730 or mmi:MMAR_5010

5. 16alpha-Hydroxyandrost-4-ene-3,17-dione delta5-delat4-isomerase, EC 1.1.1.145, 5.3.3.1
   4-Androsten-16alpha-ol-3,17-dione + NADH + H+ ⇌ 16alpha-Hydroxydehydroepiandrosterone + NAD  (cytosol)
   Genes: mkn:MKAN_11300 or mkn:MKAN_08100 or myn:MyAD_23730 or mmi:MMAR_5010

6. Pregnenolone:NAD+ 3-oxidoreductase, EC 1.1.1.145, 5.3.3.1
   Pregnenolone + NAD ⇌ Progesterone + NADH + H+  (cytosol)
   Genes: mkn:MKAN_11300 or mkn:MKAN_08100 or myn:MyAD_23730 or mmi:MMAR_5010

7. 5alpha-pregnane-3,20-dione:NADP+ 5-oxidoreductase, EC 1.3.1.22, 1.3.1.30
   5alpha-Pregnane-3,20-dione + NADP ⇌ NADPH + H+ + Progesterone  (cytosol)
   Genes: lla:L176238

8. Cortisol delta5-delat4-isomerase, EC 1.1.1.145, 5.3.3.1
   Cortisol + NADH + H+ ⇌ 11beta,17alpha,21-Trihydroxypregnenolone + NAD  (cytosol)
   Genes: mkn:MKAN_11300 or mkn:MKAN_08100 or myn:MyAD_23730 or mmi:MMAR_5010

9. 21-Hydroxypregnenolone:NAD+ 3-oxidoreductase, EC 1.1.1.145, 5.3.3.1
   21-Hydroxypregnenolone + NAD ⇌ DOC + NADH + H+  (cytosol)
   Genes: mkn:MKAN_11300 or mkn:MKAN_08100 or myn:MyAD_23730 or mmi:MMAR_5010

10. 5alpha-Dihydrodeoxycorticosterone:NADP+ 5-oxidoreductase, EC 1.3.1.30
   NADPH + H+ + DOC ⇌ Allopregnane-21-ol-3,20-dione + NADP  (cytosol)
   Genes: lla:L176238

11. 17alpha-Hydroxypregnenolone:NAD+ 3-oxidoreductase, EC 1.1.1.145, 5.3.3.1
   17alpha-Hydroxypregnenolone + NAD ⇌ 17alpha-Hydroxyprogesterone + NADH + H+  (cytosol)
   Genes: mkn:MKAN_11300 or mkn:MKAN_08100 or myn:MyAD_23730 or mmi:MMAR_5010

12. Cortol:NAD+ oxidoreductase, EC 1.1.1.53
   Cortol + NAD ⇌ Urocortisol + NADH + H+  (cytosol)
   Genes: mkn:MKAN_28930 or sclo:SCLO_1032300 or nsl:BOX37_14000 or mkn:MKAN_00800 or sch:Sphch_3501 or paut:Pdca_02650

13. Cortolone:NAD+ oxidoreductase, EC 1.1.1.53
   Cortolone + NAD ⇌ Urocortisone + NADH + H+  (cytosol)
   Genes: mkn:MKAN_28930 or sclo:SCLO_1032300 or nsl:BOX37_14000 or mkn:MKAN_00800 or sch:Sphch_3501 or paut:Pdca_02650

14. 3Alpha,20Alpha,21-Trihydroxy-5Beta-Pregnane-11-One:Nad+ Oxidoreductase, EC 1.1.1.53
   3alpha,20alpha,21-Trihydroxy-5beta-pregnane-11-one + NAD ⇌ 5beta-Pregnane-3alpha,21-diol-11,20-dione + NADH + H+  (cytosol)
   Genes: mkn:MKAN_28930 or sclo:SCLO_1032300 or nsl:BOX37_14000 or mkn:MKAN_00800 or sch:Sphch_3501 or paut:Pdca_02650

15. Pregnanediol:NAD+ oxidoreductase, EC 1.1.1.53
   Diol + NAD ⇌ 3alpha-Hydroxy-5beta-pregnane-20-one + NADH + H+  (cytosol)
   Genes: mkn:MKAN_28930 or sclo:SCLO_1032300 or nsl:BOX37_14000 or mkn:MKAN_00800 or sch:Sphch_3501 or paut:Pdca_02650

16. rxn03260, EC 2.1.1.6
   2-OH-Estradiol + S-Adenosyl-L-methionine ⇌ 2-Methoxyestradiol-17beta + S-Adenosyl-homocysteine + H+  (cytosol)
   Genes: mkn:MKAN_28440

17. S-Adenosyl-L-Methionine:2-Hydroxyestrone O-Methyltransferase, EC 2.1.1.6
   2-Hydroxyestrone + S-Adenosyl-L-methionine ⇌ 2-Methoxyestrone + S-Adenosyl-homocysteine + H+  (cytosol)
   Genes: mkn:MKAN_28440

Genes: vir:X953_15095, hrr:HZS55_14630, mkn:MKAN_11300, mkn:MKAN_08100, myn:MyAD_23730, mmi:MMAR_5010, mkn:MKAN_28930, sclo:SCLO_1032300, nsl:BOX37_14000, mkn:MKAN_00800, sch:Sphch_3501, paut:Pdca_02650, mkn:MKAN_28440, lla:L176238